# Protein processing in endoplasmic reticulum - Mycobacterium tuberculosis variant bovis BCG Pasteur 1173P2
KEGG pathway mbb04141
Organism: Mycobacterium tuberculosis variant bovis BCG Pasteur 1173P2 (Prokaryotes > Bacteria > Actinomycetota > Mycobacterium)
The steps and any description are KEGG's general ones. This genome's genes are matched to them by orthology.
Class: Genetic Information Processing > Folding, sorting and degradation

The endoplasmic reticulum (ER) is a subcellular organelle where proteins are folded with the help of lumenal chaperones. Newly synthesized peptides enter the ER via the sec61 pore and are glycosylated. Correctly folded proteins are packaged into transport vesicles that shuttle them to the Golgi complex. Misfolded proteins are retained within the ER lumen in complex with molecular chaperones. Proteins that are terminally misfolded bind to BiP and are directed toward degradation through the proteasome in a process called ER-associated degradation (ERAD). Accumulation of misfolded proteins in the ER causes ER stress and activates a signaling pathway called the unfolded protein response (UPR). In certain severe situations, however, the protective mechanisms activated by the UPR are not sufficient to restore normal ER function and cells die by apoptosis.

Genes
htpG (BCG_2315c): Probable chaperone protein htpG [K04079]
hsp (BCG_0289c): Heat shock protein hsp [K13993]
